iCN718 strain model 470.1737: Purine metabolism (De novo)
Organism: Acinetobacter baumannii strain 470.1737
14 reactions and 15 genes.

1. Glutamine phosphoribosyldiphosphate amidotransferase, EC 2.4.2.14
   L-Glutamine + H2O + 5-Phospho-alpha-D-ribose 1-diphosphate → L-Glutamate + Diphosphate + 5-Phospho-beta-D-ribosylamine  (cytosol)
   Genes: ABAYE1280

2. Phosphoribosylamine---glycine ligase, EC 6.3.4.13
   ATP C10H12N5O13P3 + Glycine + 5-Phospho-beta-D-ribosylamine ⇌ ADP C10H12N5O10P2 + N1-(5-Phospho-D-ribosyl)glycinamide + 2 H+ + Phosphate  (cytosol)
   Genes: ABAYE1366

3. Phosphoribosylglycinamide formyltransferase, EC 2.1.2.2
   10-Formyltetrahydrofolate + N1-(5-Phospho-D-ribosyl)glycinamide → N2-Formyl-N1-(5-phospho-D-ribosyl)glycinamide + H+ + 5,6,7,8-Tetrahydrofolate  (cytosol)
   Genes: ABAYE0888 or ABAYE2179

4. Phosphoribosylformylglycinamidine synthase, EC 6.3.5.3
   ATP C10H12N5O13P3 + N2-Formyl-N1-(5-phospho-D-ribosyl)glycinamide + L-Glutamine + H2O → ADP C10H12N5O10P2 + 2-(Formamido)-N1-(5-phospho-D-ribosyl)acetamidine + L-Glutamate + H+ + Phosphate  (cytosol)
   Genes: ABAYE0912

5. Phosphoribosylformylglycinamidine cyclo-ligase, EC 6.3.3.1
   ATP C10H12N5O13P3 + 2-(Formamido)-N1-(5-phospho-D-ribosyl)acetamidine → ADP C10H12N5O10P2 + 5-amino-1-(5-phospho-D-ribosyl)imidazole + Phosphate  (cytosol)
   Genes: ABAYE0889

6. Phosphoribosylaminoimidazole carboxylase  ATP dependent
   5-amino-1-(5-phospho-D-ribosyl)imidazole + ATP C10H12N5O13P3 + CO2 + H2O → 5-amino-1-(5-phospho-D-ribosyl)imidazole-4-carboxylate + ADP C10H12N5O10P2 + 2 H+ + Phosphate  (cytosol)
   Genes: ABAYE3871 and ABAYE3872

7. Phosphoribosylaminoimidazolesuccinocarboxamide synthase, EC 6.3.2.6
   5-amino-1-(5-phospho-D-ribosyl)imidazole-4-carboxylate + L-Aspartate + ATP C10H12N5O13P3 ⇌ (S)-2-[5-Amino-1-(5-phospho-D-ribosyl)imidazole-4-carboxamido]succinate + ADP C10H12N5O10P2 + H+ + Phosphate  (cytosol)
   Genes: ABAYE0056

8. Adenylosuccinate lyase, EC 4.3.2.2
   (S)-2-[5-Amino-1-(5-phospho-D-ribosyl)imidazole-4-carboxamido]succinate ⇌ 5-Amino-1-(5-Phospho-D-ribosyl)imidazole-4-carboxamide + Fumarate  (cytosol)
   Genes: ABAYE1039

9. Phosphoribosylaminoimidazolecarboxamide formyltransferase, EC 2.1.2.3
   10-Formyltetrahydrofolate + 5-Amino-1-(5-Phospho-D-ribosyl)imidazole-4-carboxamide ⇌ 5-Formamido-1-(5-phospho-D-ribosyl)imidazole-4-carboxamide + 5,6,7,8-Tetrahydrofolate  (cytosol)
   Genes: ABAYE1367

10. IMP cyclohydrolase, EC 2.1.2.3, 3.5.4.10
   H2O + IMP ⇌ 5-Formamido-1-(5-phospho-D-ribosyl)imidazole-4-carboxamide  (cytosol)
   Genes: ABAYE1367

11. Adenylsuccinate lyase, EC 4.3.2.2
   N6-(1,2-Dicarboxyethyl)-AMP ⇌ AMP C10H12N5O7P + Fumarate  (cytosol)
   Genes: ABAYE1039

12. Adenylosuccinate synthase, EC 6.3.4.4
   L-Aspartate + GTP C10H12N5O14P3 + IMP → N6-(1,2-Dicarboxyethyl)-AMP + GDP C10H12N5O11P2 + 2 H+ + Phosphate  (cytosol)
   Genes: ABAYE2592

13. IMP dehydrogenase, EC 1.1.1.205
   H2O + IMP + NAD+ → H+ + NADH + Xanthosine 5'-phosphate  (cytosol)
   Genes: ABAYE0166

14. GMP synthase, EC 6.3.5.2
   ATP C10H12N5O13P3 + L-Glutamine + H2O + Xanthosine 5'-phosphate → AMP C10H12N5O7P + L-Glutamate + GMP C10H12N5O8P + 2 H+ + Diphosphate  (cytosol)
   Genes: ABAYE1456 or ABAYE3740